AGORA2 Salmonella enterica subsp enterica serovar Enteritidis str 639672 46: Exchange/demand reaction
Organism: Salmonella enterica subsp enterica serovar Enteritidis str 639672 46
205 reactions and 102 genes.

reaction | equation | compartment | EC | gene rule | PMID
Demand for ATP, Cytosolic | ATP + H2O -> ADP + H+ + phosphate | cytosol | - | - | -
DNA replication | -> DNA replication | cytosol | - | SEEE7246_RS44750 and unknown gene and SEEE7246_RS33035 and unknown genes and SEEE7246_RS25880 and SEEE7246_RS34140 and SEEE7246_RS37360 and SEEE7246_RS44575 and unknown gene and SEEE7246_RS28865 and SEEE7246_RS26270 and SEEE7246_RS40345 and unknown gene and SEEE7246_RS37350 and SEEE7246_RS37865 and SEEE7246_RS37345 and SEEE7246_RS24635 and unknown gene and SEEE7246_RS36785 and SEEE7246_RS41105 and unknown gene and SEEE7246_RS44715 | -
Protein biosynthesis | -> Protein biosynthesis | cytosol | - | SEEE7246_RS44135 and SEEE7246_RS45425 and SEEE7246_RS38975 and SEEE7246_RS32740 and SEEE7246_RS40335 and SEEE7246_RS42770 and SEEE7246_RS32730 and SEEE7246_RS32755 and SEEE7246_RS36095 and SEEE7246_RS27225 and SEEE7246_RS32725 and SEEE7246_RS36835 and SEEE7246_RS32745 and SEEE7246_RS36090 and unknown gene and (SEEE7246_RS41180 or SEEE7246_RS0122915) and SEEE7246_RS32765 and SEEE7246_RS32750 and SEEE7246_RS32835 and SEEE7246_RS29825 and SEEE7246_RS29515 and SEEE7246_RS32790 and SEEE7246_RS43930 and SEEE7246_RS32060 and SEEE7246_RS42775 and SEEE7246_RS32735 and SEEE7246_RS44140 and SEEE7246_RS42765 and SEEE7246_RS32890 and SEEE7246_RS32810 and unknown gene and SEEE7246_RS29520 and SEEE7246_RS36110 and SEEE7246_RS27240 and SEEE7246_RS0123605 and SEEE7246_RS32820 and unknown gene and SEEE7246_RS38980 and SEEE7246_RS25150 and SEEE7246_RS42915 and SEEE7246_RS44245 and SEEE7246_RS31155 and SEEE7246_RS32720 and SEEE7246_RS26005 and SEEE7246_RS32770 and SEEE7246_RS32795 and SEEE7246_RS35555 and unknown gene and SEEE7246_RS32855 and SEEE7246_RS32775 and SEEE7246_RS44580 and SEEE7246_RS32075 and SEEE7246_RS28205 and SEEE7246_RS33110 and SEEE7246_RS30025 and SEEE7246_RS42515 and SEEE7246_RS32785 and SEEE7246_RS36105 and SEEE7246_RS32800 and SEEE7246_RS36100 and SEEE7246_RS32815 and (SEEE7246_RS41175 or SEEE7246_RS32830) and (SEEE7246_RS38105 or SEEE7246_RS24065) and SEEE7246_RS37940 and SEEE7246_RS32805 and SEEE7246_RS32845 and SEEE7246_RS30200 and SEEE7246_RS33010 and SEEE7246_RS32840 and SEEE7246_RS31195 and SEEE7246_RS32780 and SEEE7246_RS43935 and SEEE7246_RS29505 and SEEE7246_RS40850 and SEEE7246_RS32760 and SEEE7246_RS37945 and SEEE7246_RS42510 | -
RNA transcription | -> RNA transcription | cytosol | - | SEEE7246_RS42780 and SEEE7246_RS44605 and SEEE7246_RS32065 and SEEE7246_RS42785 and SEEE7246_RS25355 and SEEE7246_RS37340 and unknown gene and SEEE7246_RS32850 and SEEE7246_RS44570 and unknown genes and SEEE7246_RS25035 and SEEE7246_RS44225 | -
Boundary reactions, cytosol, leaves the system: 4-Hydroxy-benzyl alcohol; 5-deoxyribose; 5-Methylthio-D-ribose; S-Adenosyl-4-methylthio-2-oxobutanoate; Hydroquinone; Sodium; Biotin; 5-Deoxyadenosine; [ThiS protein].
Boundary reactions, cytosol, both ways: 4,5-dihydroxy-2,3-pentanedione; Produced biomass; 5,6-Dimethylbenzimidazole; Sulfur; Thiocarboxy-[ThiS protein].
Boundary reactions, extracellular space, both ways: (S)-propane-1,2-diol; 1,5-Diaminopentane; 2-Dehydro-3-deoxy-D-gluconate; 2-Demethylmenaquinone 8; (3,4-dihydroxyphenyl)acetate; L-dopa; 3-Hydroxyphenylacetate; 4-Aminobutanoate; 5-Aminosalicylic Acid (Mesalamine); 5-Fluorouracil; 7-Aminoclonazepam; Acetate; N-Acetyl-5-Aminosalicylic Acid; Acetaldehyde; N-acetyl-D-glucosamine; N-Acetylisoniazid; N-acetylneuraminate; Adenine; Adenosylcobalamin; 2-Oxoglutarate; D-alanine; L-alanine; L-alanyl-L-aspartate; L-alanyl-L-glutamine; L-alanyl-L-glutamate; L-alanylglycine; L-alanyl-L-histidine; L-alanyl-L-leucine; L-alanyl-L-threonine; Allantoin; 7-Amino Nitrozepam; L-arabinose; Arbutin; L-arginine; L-aspartate; (R)-3-hydroxybutyrate; benzoate; Benzamide; calcium(2+); Cob(I)alamin; Cob(II)alamin; Cadmium; L-cysteinylglycine; Chloramphenicol; Citrate; Chloride; Carbon dioxide; Co2+; L-Carnitine; cytosine; crotonobetaine; Cu2+; L-cysteine; Clonazepam; Gemcitabine; 2,2-Difluorodeoxyuridine; Dimethyl sulfide; Dimethyl sulfoxide; Dopamine; 2-deoxy-D-ribose; Ethanolamine; Ethanol; 5-Fluorocytosine; Fe2+; Fe3+; Ferrichrome; Formate; D-Fructose; L-Fucose 1-phosphate; L-fucose; Fumarate; D-Glucose 6-phosphate; D-Galactose; D-Galactarate; D-Galactonate; galactitol; D-Galacturonate; D-Glucosamine; gamma-butyrobetaine; glycolaldehyde; D-glucose; D-gluconate; D-glucarate(2-); D-glucuronate; L-glutamine; L-glutamate; Glycine; Glycyl-L-asparagine; Glycyl-L-aspartate; glycine betaine; Glycerol; Glycerol 3-phosphate; Gly-Cys; Glycyl-L-glutamine; Glycyl-L-glutamate; Glycylleucine; Glycyl-L-methionine; Glycylphenylalanine; Glycylproline; Glycyl-L-tyrosine; proton; Water; Hydrogen sulfide; Hexadecanoate (n-C16:0); Hg2+; L-histidine; Hypoxanthine; L-isoleucine; Isoniazid; potassium; D-lactate; L-lactate; L-leucine; L-lysine; L-malate; Maltose; Maltohexaose; maltotriose; D-Mannose; D-Mannose 6-phosphate; mannotriose (beta-1,4); Melibiose; methanol; D-Methionine; L-methionine; L-methionyl-L-alanine; L-methionine-R-sulfoxide; L-Methionine Sulfoxide; magnesium; Mn2+; D-Mannitol; Menaquinone 8; Sodium; Nitrosochloramphenicol; Ammonium; nickel; NMN; Nitrite; Nitrate; Nitrazepam, Benzalin, Neozepam; O2; Oxaloacetate; octadecanoate (n-C18:0); Ornithine; oxalate(2-); Lead; p-Cresol; L-phenylalanine; Protoheme; hydrogenphosphate.
Boundary reactions, extracellular space, both ways: Pimelate; (R)-Pantothenate; Propionate; Diphosphate; Phenylpropanoate; L-proline; Putrescine; Pyruvate; D-ribose; Riboflavin; L-Rhamnose; Salicin; D-glucitol; selenate; selenite; D-serine; L-serine; Siroheme; sulfate; Spermidine; Succinate; Sucrose; Thiamin; L-threonine; trimethylamine; Trimethylamine N-oxide; Trehalose; L-tryptophan; thiosulfate(2-); tetradecanoate (n-C14:0); L-tyrosine; uracil; L-valine; Xanthine; xanthosine; aldehydo-D-xylose; Zinc.

Genes: SEEE7246_RS44750, SEEE7246_RS33035, SEEE7246_RS25880, SEEE7246_RS34140, SEEE7246_RS37360, SEEE7246_RS44575, SEEE7246_RS28865, SEEE7246_RS26270, SEEE7246_RS40345, SEEE7246_RS37350, SEEE7246_RS37865, SEEE7246_RS37345, SEEE7246_RS24635, SEEE7246_RS36785, SEEE7246_RS41105, SEEE7246_RS44715, SEEE7246_RS44135, SEEE7246_RS45425, SEEE7246_RS38975, SEEE7246_RS32740, SEEE7246_RS40335, SEEE7246_RS42770, SEEE7246_RS32730, SEEE7246_RS32755, SEEE7246_RS36095, SEEE7246_RS27225, SEEE7246_RS32725, SEEE7246_RS36835, SEEE7246_RS32745, SEEE7246_RS36090, SEEE7246_RS41180, SEEE7246_RS0122915, SEEE7246_RS32765, SEEE7246_RS32750, SEEE7246_RS32835, SEEE7246_RS29825, SEEE7246_RS29515, SEEE7246_RS32790, SEEE7246_RS43930, SEEE7246_RS32060, SEEE7246_RS42775, SEEE7246_RS32735, SEEE7246_RS44140, SEEE7246_RS42765, SEEE7246_RS32890, SEEE7246_RS32810, SEEE7246_RS29520, SEEE7246_RS36110, SEEE7246_RS27240, SEEE7246_RS0123605, SEEE7246_RS32820, SEEE7246_RS38980, SEEE7246_RS25150, SEEE7246_RS42915, SEEE7246_RS44245, SEEE7246_RS31155, SEEE7246_RS32720, SEEE7246_RS26005, SEEE7246_RS32770, SEEE7246_RS32795, SEEE7246_RS35555, SEEE7246_RS32855, SEEE7246_RS32775, SEEE7246_RS44580, SEEE7246_RS32075, SEEE7246_RS28205, SEEE7246_RS33110, SEEE7246_RS30025, SEEE7246_RS42515, SEEE7246_RS32785, SEEE7246_RS36105, SEEE7246_RS32800, SEEE7246_RS36100, SEEE7246_RS32815, SEEE7246_RS41175, SEEE7246_RS32830, SEEE7246_RS38105, SEEE7246_RS24065, SEEE7246_RS37940, SEEE7246_RS32805, SEEE7246_RS32845, SEEE7246_RS30200, SEEE7246_RS33010, SEEE7246_RS32840, SEEE7246_RS31195, SEEE7246_RS32780, SEEE7246_RS43935, SEEE7246_RS29505, SEEE7246_RS40850, SEEE7246_RS32760, SEEE7246_RS37945, SEEE7246_RS42510, SEEE7246_RS42780, SEEE7246_RS44605, SEEE7246_RS32065, SEEE7246_RS42785, SEEE7246_RS25355, SEEE7246_RS37340, SEEE7246_RS32850, SEEE7246_RS44570, SEEE7246_RS25035, SEEE7246_RS44225